Generated by homology with MetaCyc database (JunGeng/Microbiota-D3): TCA cycle IV (2-oxoglutarate decarboxylase)
Organism: Bacteroides caccae
5 reactions and 5 genes.

reaction | equation | compartment | EC | gene rule | PMID
FUMHYDR-RXN: fumarase;fumarate hydratase;fumarase C;fumarase A;fumarase B | (S)-malate ⇌ fumarate + H2O | system | 4.2.1.2 | WP_005678646.1 | -
RXN-7774: 2-oxoglutarate decarboxylase | 2-oxoglutarate + H+ → CO2 + succinate semialdehyde | system | 4.1.1.71 | WP_005677662.1 | -
MALATE-DEH-RXN: malate dehydrogenase;malate dehydrogenase (NAD-linked);malate dehydrogenase (NAD) | (S)-malate + NAD+ ⇌ NADH + oxaloacetate + H+ | system | 1.1.1.37 | WP_005679185.1 | -
CITSYN-RXN: citrate synthase | acetyl-CoA + oxaloacetate + H2O → citrate + CoA + H+ | system | 2.3.3.16, 2.3.3.1 | WP_005678864.1 | -
ACONITATEDEHYDR-RXN: citrate hydro-lyase;citrate dehydratase;citrate hydro-lyase (cis-aconitate-forming);aconitase;aconitate hydratase;Cytoplasmic aconitate hydratase | citrate ⇌ cis-aconitate + H2O | system | - | WP_005678862.1 | -